iJP815 (opencobra/cobratoolbox): genome-scale metabolic model of an organism or community that the file does not name
File iJP815.mat in the GitHub repository opencobra/cobratoolbox.
/usr/local/bin/m_model_collection/iJP815.xml

The model has 948 reactions, 892 metabolites and 818 genes. Metabolites by compartment: unstated 892.

Subsystems (reactions, genes):
- Reactions with no subsystem: 881, 818
- Exchange and demand reactions: 67, 0

Biomass reaction Biomass paleco new: 52 phosphatidylserine (Ecoli) ** + 146000 L-Methionine + 10 FAD + 50000 5-Methyltetrahydrofolate + 3 Succinyl-CoA + 229000 L-Asparagine + 250000 L-Glutamate + 25400 dCTP + 24700 dATP + 326000 L-Lysine + 176000 L-Phenylalanine + 35000 Putrescine + 50 Acetyl-CoA + 126000 CTP + 402000 L-Valine + 136000 UTP + 87000 L-Cysteine + 464 Phospatidylglycerol (Ecoli) ** + 1935 Phosphatidylethanolamine (Ecoli) ** + 24700 dTTP + 210000 L-Proline + 582000 Glycine + 3000 UDPglucose + 281000 L-Arginine + 154000 Glycogen + 205000 L-Serine + 8400 lipopolysaccharide (Ecoli) + 27600 Peptidoglycan subunit of Escherichia coli + 25400 dGTP + 488000 L-Alanine + 131000 L-Tyrosine + 400 NADPH + 229000 L-Aspartate + 250000 L-Glutamine + 130 NADP+ + 276000 L-Isoleucine + 1000 AMP + 450 H+ + 171000 ATP + 90000 L-Histidine + 54000 L-Tryptophan + 6 CoA + 35000 Spermidine + 241000 L-Threonine + 129 Cardiolipin (Ecoli) ** + 428000 L-Leucine + 2150 NAD+ + 203000 GTP + 50 NADH => 730200 Pyrophosphate + 5081000 H2O + 1000000 Biomass + 2000 Orthophosphate